SRR9275404.asm1 (Gibbons-Lab/2021_microbiome_course_data): Inositol phosphate metabolism
Organism: an organism or community that the file does not name
3 reactions and 3 genes.
The model file names no subsystems; reactions are grouped by the subsystem or pathway that their identifiers have in BiGG, VMH, KEGG or MetaCyc, so a group may be only a fragment of its pathway.

- D-Glucose 6-phosphate → 1D-myo-Inositol 1-phosphate in the cytosol. Myo Inositol 1 phosphate synthase (EC 5.5.1.4), encoded by k141_58_24.
- D-Glucose 6-phosphate ⇌ 1D-myo-Inositol 3-phosphate in the cytosol. 1D-myo-inositol-3-phosphate lyase (isomerizing) (EC 5.5.1.4), encoded by k141_58_24.
- H2O + 1D-myo-Inositol 3-phosphate → Myo-Inositol + Phosphate in the cytosol. 1D-myo-Inositol 3-phosphate phosphohydrolase (EC 3.1.3.25), encoded by k141_15_94 or k141_31_25.